One carbon pool by folate in an organism or community that the file does not name
Subsystem of SRR9220801.asm1 (Gibbons-Lab/2021_microbiome_course_data), a genome-scale metabolic model of an organism or community that the file does not name. It holds 3 reactions and 5 genes.
The model file names no subsystems; reactions are grouped by the subsystem or pathway that their identifiers have in BiGG, VMH, KEGG or MetaCyc, so a group may be only a fragment of its pathway.

reaction | equation | compartment | EC | gene rule | PMID
DHFR2i: Dihydrofolate reductase (NAD+) | 7,8-Dihydrofolate + H+ + NADH -> NAD+ + 5,6,7,8-Tetrahydrofolate | cytosol | 1.5.1.3 | k141_184_63 or k141_316_47 | -
GCCb: Glycine cleavage complex | S Aminomethyldihydrolipoylprotein CH6NS2X + 5,6,7,8-Tetrahydrofolate -> Dihydrolipolprotein H2S2X + 5,10-Methylenetetrahydrofolate + Ammonium | cytosol | 2.1.2.10 | k141_90_21 or (k141_90_21 and k141_90_22) | -
FGFT_1 | N1-(5-Phospho-D-ribosyl)glycinamide + H2O + 5,10-Methenyltetrahydrofolate -> N2-Formyl-N1-(5-phospho-D-ribosyl)glycinamide + 2 H+ + 5,6,7,8-Tetrahydrofolate | cytosol | - | k141_138_43 | -

Genes: k141_184_63, k141_316_47, k141_138_43, k141_90_21, k141_90_22